propanoyl CoA degradation I in an organism or community that the file does not name
Subsystem of YL27 (AGStecher/OMM12-Resource), a genome-scale metabolic model of an organism or community that the file does not name. It holds 4 reactions and 3 genes.

1. (R)-Methylmalonyl-CoA CoA-carbonylmutase (rxn00602_c0), EC 5.4.99.2
   L-methylmalonyl-CoA <=> Succinyl-CoA  (cytosol)
   Genes: QQR09211_1 and QQR09212_1

2. Propanoyl-CoA:carbon-dioxide ligase (ADP-forming) (rxn01355_c0), EC 6.4.1.3
   ATP + H2CO3 + Propionyl-CoA => H+ + ADP + Phosphate + D-methylmalonyl-CoA  (cytosol)
   Genes: QQR07881_1

3. Methylmalonyl-CoA epimerase (rxn01996_c0), EC 5.1.99.1
   L-methylmalonyl-CoA <=> D-methylmalonyl-CoA  (cytosol)

4. butanoyl-CoA:carbon-dioxide ligase (ADP-forming) (rxn14157_c0), EC 6.4.1.3
   4 H+ + ATP + H2CO3 + Butyryl-CoA => ADP + Phosphate + Ethylmalonyl-CoA  (cytosol)
   Genes: QQR07881_1

Genes: QQR09211_1, QQR09212_1, QQR07881_1